Nostoc-punctiforme (paromita98/RECONSTRUCTION-OF-GENOME-SCALE-METABOLIC-MODEL): mycolyl-arabinogalactan-peptidoglycan complex biosynthesis
Organism: Nostoc punctiforme
4 reactions and 4 genes.

1. UDPglucose 4-epimerase (rxn00214_c0), EC 5.1.3.2
   UDP-glucose <-> UDP-galactose  (cytosol)
   Genes: NC_010628_1_280302_281279 or NC_010628_1_5201821_5200844 or NC_010628_1_6013215_6014171
   MetaNetX MNXR105057

2. UDP-D-galactopyranose furanomutase (rxn00358_c0), EC 5.4.99.9
   UDP-galactose <-> UDP-D-galacto-1,4-furanose  (cytosol)
   Genes: NC_010628_1_276419_277495
   KEGG R00505; MetaNetX MNXR105058

3. UDP-N-acetyl-D-glucosamine 4-epimerase (rxn00295_c0), EC 5.1.3.2
   UDP-N-acetylglucosamine <-> UDP-N-acetyl-D-galactosamine  (cytosol)
   Genes: NC_010628_1_280302_281279 or NC_010628_1_5201821_5200844 or NC_010628_1_6013215_6014171
   KEGG R00418; MetaNetX MNXR105027

4. dTDPglucose 4-epimerase (rxn02138_c0), EC 5.1.3.2
   dTDPglucose <-> dTDP-galactose  (cytosol)
   Genes: NC_010628_1_280302_281279 or NC_010628_1_5201821_5200844 or NC_010628_1_6013215_6014171
   KEGG R02984; MetaNetX MNXR107867